Nitrogen metabolism in Selenomonas sputigena ATCC 35185
Subsystem of KBase model GCF_000208405.1, a genome-scale metabolic model of Selenomonas sputigena ATCC 35185. It holds 3 reactions and 3 genes.
The model file names no subsystems; reactions are grouped by the subsystem or pathway that their identifiers have in BiGG, VMH, KEGG or MetaCyc, so a group may be only a fragment of its pathway.

- H+ + H2CO3 ⇌ H2O + CO2 in the cytosol. carbonate hydro-lyase (carbon-dioxide-forming) (EC 4.2.1.1), encoded by SELSP_RS01545. KEGG R00132.
- 2 H2O + NH3 + 6 Cytochrome c3+ ⇌ 8 H+ + Nitrite + 6 Cytochrome c2+ in the cytosol. ammonia:ferricytochrome-c oxidoreductase (EC 1.7.2.2), encoded by SELSP_RS03030. KEGG R05712.
- 16 H2O + 16 ATP + N2 + 8 Reducedferredoxin ⇌ 16 ADP + 16 Phosphate + 2 NH3 + 6 H+ + 8 Oxidizedferredoxin + H2 in the cytosol. reduced ferredoxin:dinitrogen oxidoreductase (ATP-hydrolysing) (EC 1.18.6.1), encoded by SELSP_RS06090. KEGG R05185.